Bile acid recycling in an organism or community that the file does not name
Subsystem of HepG2_ecModel_batch (SysBioChalmers/EnzymeConstrained_humanModels), a genome-scale metabolic model of an organism or community that the file does not name. It holds 44 reactions and 7 genes.
The model file names no subsystems; reactions are grouped by the subsystem or pathway that their identifiers have in BiGG, VMH, KEGG or MetaCyc, so a group may be only a fragment of its pathway.

1. HMR_1874
   ATP [cytosol] + glycochenodeoxycholate [cytosol] + H2O [cytosol] => ADP [cytosol] + glycochenodeoxycholate [extracellular] + Pi [cytosol]
   Genes: ABCC3 or ABCC4 or SLC51A or SLC51B

2. HMR_1896
   ATP [cytosol] + bilirubin-bisglucuronoside [cytosol] + H2O [cytosol] => ADP [cytosol] + bilirubin-bisglucuronoside [extracellular] + Pi [cytosol]
   Genes: ABCC2 or ABCC1

3. HMR_1853
   2 ATP [cytosol] + chenodiol [cytosol] + 2 H2O [cytosol] => 2 ADP [cytosol] + chenodiol [extracellular] + 2 Pi [cytosol]
   Genes: ABCC2 or ABCC1

4. HMR_1886
   chenodiol [extracellular] + glutathionyl-leukotriene C4 [cytosol] + HCO3- [cytosol] => chenodiol [cytosol] + glutathionyl-leukotriene C4 [extracellular] + HCO3- [extracellular]
   Genes: SLC7A9

5. (reversible) (HMR_1886_REV)
   chenodiol [cytosol] + glutathionyl-leukotriene C4 [extracellular] + HCO3- [extracellular] => chenodiol [extracellular] + glutathionyl-leukotriene C4 [cytosol] + HCO3- [cytosol]
   Genes: SLC7A9

6. HMR_1887
   chenodiol [extracellular] + HCO3- [cytosol] + S-glutathionyl-2-4-dinitrobenzene [cytosol] => chenodiol [cytosol] + HCO3- [extracellular] + S-glutathionyl-2-4-dinitrobenzene [extracellular]
   Genes: SLC7A9

7. (reversible) (HMR_1887_REV)
   chenodiol [cytosol] + HCO3- [extracellular] + S-glutathionyl-2-4-dinitrobenzene [extracellular] => chenodiol [extracellular] + HCO3- [cytosol] + S-glutathionyl-2-4-dinitrobenzene [cytosol]
   Genes: SLC7A9

8. HMR_1888
   chenodiol [extracellular] + HCO3- [cytosol] + S-glutathionyl-ethacrynic acid [cytosol] => chenodiol [cytosol] + HCO3- [extracellular] + S-glutathionyl-ethacrynic acid [extracellular]
   Genes: SLC7A9

9. (reversible) (HMR_1888_REV)
   chenodiol [cytosol] + HCO3- [extracellular] + S-glutathionyl-ethacrynic acid [extracellular] => chenodiol [extracellular] + HCO3- [cytosol] + S-glutathionyl-ethacrynic acid [cytosol]
   Genes: SLC7A9

10. HMR_1875
   cholate [extracellular] + GSH [cytosol] + HCO3- [cytosol] => cholate [cytosol] + GSH [extracellular] + HCO3- [extracellular]
   Genes: SLC7A9

11. (reversible) (HMR_1875_REV)
   cholate [cytosol] + GSH [extracellular] + HCO3- [extracellular] => cholate [extracellular] + GSH [cytosol] + HCO3- [cytosol]
   Genes: SLC7A9

12. HMR_1880
   cholate [extracellular] + glutathionyl-leukotriene C4 [cytosol] + HCO3- [cytosol] => cholate [cytosol] + glutathionyl-leukotriene C4 [extracellular] + HCO3- [extracellular]
   Genes: SLC7A9

13. (reversible) (HMR_1880_REV)
   cholate [cytosol] + glutathionyl-leukotriene C4 [extracellular] + HCO3- [extracellular] => cholate [extracellular] + glutathionyl-leukotriene C4 [cytosol] + HCO3- [cytosol]
   Genes: SLC7A9

14. HMR_1881
   cholate [extracellular] + HCO3- [cytosol] + S-glutathionyl-2-4-dinitrobenzene [cytosol] => cholate [cytosol] + HCO3- [extracellular] + S-glutathionyl-2-4-dinitrobenzene [extracellular]
   Genes: SLC7A9

15. (reversible) (HMR_1881_REV)
   cholate [cytosol] + HCO3- [extracellular] + S-glutathionyl-2-4-dinitrobenzene [extracellular] => cholate [extracellular] + HCO3- [cytosol] + S-glutathionyl-2-4-dinitrobenzene [cytosol]
   Genes: SLC7A9

16. HMR_1882
   cholate [extracellular] + HCO3- [cytosol] + S-glutathionyl-ethacrynic acid [cytosol] => cholate [cytosol] + HCO3- [extracellular] + S-glutathionyl-ethacrynic acid [extracellular]
   Genes: SLC7A9

17. (reversible) (HMR_1882_REV)
   cholate [cytosol] + HCO3- [extracellular] + S-glutathionyl-ethacrynic acid [extracellular] => cholate [extracellular] + HCO3- [cytosol] + S-glutathionyl-ethacrynic acid [cytosol]
   Genes: SLC7A9

18. HMR_1876
   glycocholate [extracellular] + GSH [cytosol] + HCO3- [cytosol] => glycocholate [cytosol] + GSH [extracellular] + HCO3- [extracellular]
   Genes: SLC7A9

19. HMR_1868
   ATP [cytosol] + glycocholate [cytosol] + H2O [cytosol] => ADP [cytosol] + glycocholate [extracellular] + Pi [cytosol]
   Genes: ABCC3 or ABCC4 or SLC51A or SLC51B

20. HMR_1883
   glutathionyl-leukotriene C4 [cytosol] + glycocholate [extracellular] + HCO3- [cytosol] => glutathionyl-leukotriene C4 [extracellular] + glycocholate [cytosol] + HCO3- [extracellular]
   Genes: SLC7A9

21. (reversible) (HMR_1883_REV)
   glutathionyl-leukotriene C4 [extracellular] + glycocholate [cytosol] + HCO3- [extracellular] => glutathionyl-leukotriene C4 [cytosol] + glycocholate [extracellular] + HCO3- [cytosol]
   Genes: SLC7A9

22. HMR_1889
   glutathionyl-leukotriene C4 [cytosol] + HCO3- [cytosol] + taurocholate [extracellular] => glutathionyl-leukotriene C4 [extracellular] + HCO3- [extracellular] + taurocholate [cytosol]
   Genes: SLC7A9

23. (reversible) (HMR_1889_REV)
   glutathionyl-leukotriene C4 [extracellular] + HCO3- [extracellular] + taurocholate [cytosol] => glutathionyl-leukotriene C4 [cytosol] + HCO3- [cytosol] + taurocholate [extracellular]
   Genes: SLC7A9

24. HMR_1892
   glutathionyl-leukotriene C4 [cytosol] + HCO3- [cytosol] + taurochenodeoxycholate [extracellular] => glutathionyl-leukotriene C4 [extracellular] + HCO3- [extracellular] + taurochenodeoxycholate [cytosol]
   Genes: SLC7A9

25. (reversible) (HMR_1892_REV)
   glutathionyl-leukotriene C4 [extracellular] + HCO3- [extracellular] + taurochenodeoxycholate [cytosol] => glutathionyl-leukotriene C4 [cytosol] + HCO3- [cytosol] + taurochenodeoxycholate [extracellular]
   Genes: SLC7A9

26. HMR_1877
   GSH [cytosol] + HCO3- [cytosol] + taurocholate [extracellular] => GSH [extracellular] + HCO3- [extracellular] + taurocholate [cytosol]
   Genes: SLC7A9

27. (reversible) (HMR_1876_REV)
   glycocholate [cytosol] + GSH [extracellular] + HCO3- [extracellular] => glycocholate [extracellular] + GSH [cytosol] + HCO3- [cytosol]
   Genes: SLC7A9

28. HMR_1884
   glycocholate [extracellular] + HCO3- [cytosol] + S-glutathionyl-2-4-dinitrobenzene [cytosol] => glycocholate [cytosol] + HCO3- [extracellular] + S-glutathionyl-2-4-dinitrobenzene [extracellular]
   Genes: SLC7A9

29. (reversible) (HMR_1884_REV)
   glycocholate [cytosol] + HCO3- [extracellular] + S-glutathionyl-2-4-dinitrobenzene [extracellular] => glycocholate [extracellular] + HCO3- [cytosol] + S-glutathionyl-2-4-dinitrobenzene [cytosol]
   Genes: SLC7A9

30. HMR_1885
   glycocholate [extracellular] + HCO3- [cytosol] + S-glutathionyl-ethacrynic acid [cytosol] => glycocholate [cytosol] + HCO3- [extracellular] + S-glutathionyl-ethacrynic acid [extracellular]
   Genes: SLC7A9

31. (reversible) (HMR_1885_REV)
   glycocholate [cytosol] + HCO3- [extracellular] + S-glutathionyl-ethacrynic acid [extracellular] => glycocholate [extracellular] + HCO3- [cytosol] + S-glutathionyl-ethacrynic acid [cytosol]
   Genes: SLC7A9

32. HMR_1879
   GSH [cytosol] + HCO3- [cytosol] + taurochenodeoxycholate [extracellular] => GSH [extracellular] + HCO3- [extracellular] + taurochenodeoxycholate [cytosol]
   Genes: SLC7A9

33. (reversible) (HMR_1877_REV)
   GSH [extracellular] + HCO3- [extracellular] + taurocholate [cytosol] => GSH [cytosol] + HCO3- [cytosol] + taurocholate [extracellular]
   Genes: SLC7A9

34. HMR_1890
   HCO3- [cytosol] + S-glutathionyl-2-4-dinitrobenzene [cytosol] + taurocholate [extracellular] => HCO3- [extracellular] + S-glutathionyl-2-4-dinitrobenzene [extracellular] + taurocholate [cytosol]
   Genes: SLC7A9

35. (reversible) (HMR_1879_REV)
   GSH [extracellular] + HCO3- [extracellular] + taurochenodeoxycholate [cytosol] => GSH [cytosol] + HCO3- [cytosol] + taurochenodeoxycholate [extracellular]
   Genes: SLC7A9

36. HMR_1891
   HCO3- [cytosol] + S-glutathionyl-ethacrynic acid [cytosol] + taurocholate [extracellular] => HCO3- [extracellular] + S-glutathionyl-ethacrynic acid [extracellular] + taurocholate [cytosol]
   Genes: SLC7A9

37. (reversible) (HMR_1890_REV)
   HCO3- [extracellular] + S-glutathionyl-2-4-dinitrobenzene [extracellular] + taurocholate [cytosol] => HCO3- [cytosol] + S-glutathionyl-2-4-dinitrobenzene [cytosol] + taurocholate [extracellular]
   Genes: SLC7A9

38. HMR_1893
   HCO3- [cytosol] + S-glutathionyl-2-4-dinitrobenzene [cytosol] + taurochenodeoxycholate [extracellular] => HCO3- [extracellular] + S-glutathionyl-2-4-dinitrobenzene [extracellular] + taurochenodeoxycholate [cytosol]
   Genes: SLC7A9

39. (reversible) (HMR_1891_REV)
   HCO3- [extracellular] + S-glutathionyl-ethacrynic acid [extracellular] + taurocholate [cytosol] => HCO3- [cytosol] + S-glutathionyl-ethacrynic acid [cytosol] + taurocholate [extracellular]
   Genes: SLC7A9

40. HMR_1894
   HCO3- [cytosol] + S-glutathionyl-ethacrynic acid [cytosol] + taurochenodeoxycholate [extracellular] => HCO3- [extracellular] + S-glutathionyl-ethacrynic acid [extracellular] + taurochenodeoxycholate [cytosol]
   Genes: SLC7A9

41. (reversible) (HMR_1893_REV)
   HCO3- [extracellular] + S-glutathionyl-2-4-dinitrobenzene [extracellular] + taurochenodeoxycholate [cytosol] => HCO3- [cytosol] + S-glutathionyl-2-4-dinitrobenzene [cytosol] + taurochenodeoxycholate [extracellular]
   Genes: SLC7A9

42. (reversible) (HMR_1894_REV)
   HCO3- [extracellular] + S-glutathionyl-ethacrynic acid [extracellular] + taurochenodeoxycholate [cytosol] => HCO3- [cytosol] + S-glutathionyl-ethacrynic acid [cytosol] + taurochenodeoxycholate [extracellular]
   Genes: SLC7A9

43. HMR_1872
   ATP [cytosol] + H2O [cytosol] + taurochenodeoxycholate [cytosol] => ADP [cytosol] + Pi [cytosol] + taurochenodeoxycholate [extracellular]
   Genes: ABCC1 or ABCC3 or ABCC4 or SLC51A or SLC51B

44. HMR_1870
   ATP [cytosol] + H2O [cytosol] + taurocholate [cytosol] => ADP [cytosol] + Pi [cytosol] + taurocholate [extracellular]
   Genes: ABCC3 or ABCC4 or SLC51A or SLC51B

Genes: ABCC2, ABCC1, ABCC3, ABCC4, SLC51A, SLC51B, SLC7A9